AGORA2 Lactobacillus animalis KCTC 3501: CoA synthesis
Organism: Lactobacillus animalis KCTC 3501
9 reactions and 9 genes.
Reactions are grouped by the subsystem they have in other AGORA2 strains.

1. 2 dehydropantoate formaldehyde lyase 3 methyl 2 oxobutanoate forming
   2-Dehydropantoate ⇌ 3-methyl-2-oxobutanoate + formaldehyde  (cytoplasm)
   Genes: g.3735.peg.877 or g.3735.peg.517

2. acyl-carrier protein synthase, EC 2.7.8.7
   apoprotein + CoA → acyl carrier protein + H+ + adenosine 3,5-bismonophosphate(4-)  (cytoplasm)
   Genes: g.3735.peg.1340

3. Pantothenate Kinase, EC 2.7.1.33
   ATP + (R)-Pantothenate → D-4-Phosphopantothenate + ADP + H+  (cytoplasm)
   Genes: 930942.3.382_7.peg

4. Phosphopantothenate-Cysteine Ligase, EC 6.3.2.-, 6.3.2.5
   D-4-Phosphopantothenate + ATP + L-cysteine → N-((R)-4-Phosphopantothenoyl)-L-cysteine + AMP + H+ + Diphosphate  (cytoplasm)
   Genes: 930942.3.peg.811

5. Phosphopantothenoylcysteine Decarboxylase, EC 4.1.1.36
   N-((R)-4-Phosphopantothenoyl)-L-cysteine + H+ → CO2 + Pantetheine 4-phosphate  (cytoplasm)
   Genes: 930942.3.811.peg

6. Phosphopantetheine Adenylyltransferase (Ec 2.7.7.3)
   ATP + H+ + Pantetheine 4-phosphate → Dephospho-CoA + Diphosphate  (cytoplasm)
   Genes: 930942.3.730_15.peg

7. Dephospho Coenzyme A Kinase, EC 2.7.1.24
   ATP + Dephospho-CoA → ADP + CoA + H+  (cytoplasm)
   Genes: 930942.3.1095_12.peg or 930942.3.1096_12.peg

8. ATP:Pantothenate 4-Phosphotransferase, EC 2.7.1.33
   ATP + pantetheine ⇌ ADP + H+ + Pantetheine 4-phosphate  (cytoplasm)
   Genes: 930942.3.382_7.peg

9. (R)-4-Phosphopantothenate:L-Cysteine Ligase Ec:6.3.2.5
   D-4-Phosphopantothenate + CTP + L-cysteine → N-((R)-4-Phosphopantothenoyl)-L-cysteine + CMP + H+ + Diphosphate  (cytoplasm)
   Genes: 930942.3.811.peg

Genes: g.3735.peg.877, g.3735.peg.517, g.3735.peg.1340, 930942.3.1095_12.peg, 930942.3.1096_12.peg, 930942.3.382_7.peg, 930942.3.811.peg, 930942.3.peg.811, 930942.3.730_15.peg